Reactions with no subsystem in Lactobacillus gasseri 224 1
Subsystem of AGORA2 Lactobacillus gasseri 224 1, a genome-scale metabolic model of Lactobacillus gasseri 224 1, version 2.01. It holds 2 reactions.

1. b-ketoacyl synthetase (octadecanoate) (KAS13), EC 2.3.1.41
   Acetyl-CoA + 23 H+ + 8 Malonyl-CoA + 16 NADPH → 8 CO2 + 9 CoA + 7 H2O + 16 NADP+ + octadecanoate (n-C18:0)  (cytoplasm)

2. bio1
   0.0079397 10-Formyltetrahydrofolate + 0.0079397 2-Demethylmenaquinone 8 + 0.0079397 5-Methyltetrahydrofolate + 0.0079397 acyl carrier protein + 0.0018061 Peptidoglycan polymer (n subunits) + 0.0079397 Adenosylcobalamin + 0.0018061 Anteisoheptadecanoyllipoteichoic acid (n=24), linked, unsubstituted + 0.0018061 Anteisoheptadecanoyllipoteichoic acid (n=24), linked, N-acetyl-D-glucosamine + 0.0018061 Anteisoheptadecanoyllipoteichoic acid (n=24), linked, D-alanine substituted + 0.0018061 Anteisoheptadecanoyllipoteichoic acid (n=24), linked, glucose substituted + 0.26756 L-alanine + 0.0079397 S-Adenosyl-L-methionine + 0.1934 L-arginine + 0.14833 L-asparagine + 0.14833 L-aspartate + 41.2914 ATP + 0.0079397 calcium(2+) + 0.0079397 Chloride + 0.0085871 cardiolipin (tetraoctadecanoyl, n-C18:0) + 0.0085871 cardiolipin (14-methyl-hexadecanoyl, anteiso-C17) + 0.0085871 cardiolipin (15-methyl-hexadecanoyl, iso-C17) + 0.0079397 CoA + 0.0079397 Co2+ + 0.026124 CTP + 0.0079397 Cu2+ + 0.056954 L-cysteine + 0.01747 dATP + 0.0094071 dCTP + 0.0094071 dGTP + DNA replication + 0.01747 dTTP + 0.0079397 FAD + 0.0079397 Fe2+ + 0.0079397 Fe3+ + 0.261 L-glutamine + 0.261 L-glutamate + 0.40933 Glycine + 0.0018061 glycerol teichoic acid (n=45), linked, unsubstituted + 0.0018061 glycerol teichoic acid (n=45), linked, D-ala substituted + 0.0018061 glycerol teichoic acid (n=45), linked, glucose substituted + 0.0079397 Reduced glutathione + 0.042403 GTP + 41.257 H+ + 0.081948 L-histidine + 0.0018061 Isoheptadecanoyllipoteichoic acid (n=24), linked, unsubstituted + 0.0018061 Isoheptadecanoyllipoteichoic acid (n=24), linked, N-acetyl-D-glucosamine + 0.0018061 Isoheptadecanoyllipoteichoic acid (n=24), linked, D-alanine substituted + 0.0018061 Isoheptadecanoyllipoteichoic acid (n=24), linked, glucose substituted + 0.27043 L-isoleucine + 0.0079397 potassium + 0.34746 L-leucine + 0.3237 L-lysine + 0.1135 L-methionine + 0.0079397 magnesium + 0.0079397 Mn2+ + 0.0079397 Menaquinone 8 + 0.0079397 NAD+ + 0.0079397 NADP+ + 0.0085871 phosphatidylethanolamine (dioctadecanoyl, n-C18:0) + 0.0085871 Phosphatidylethanolamine (14-methyl-hexadecanoyl, anteiso-C17) + 0.0085871 Phosphatidylethanolamine (15-methyl-hexadecanoyl, iso-C17) + 0.0085871 Phosphatidylglycerol (dioctadecanoyl, n-C18:0) + 0.0085871 Phosphatidylglycerol (14-methyl-hexadecanoyl, anteiso-C17) + 0.0085871 Phosphatidylglycerol (15-methyl-hexadecanoyl, iso-C17) + 0.17619 L-phenylalanine + 0.0079397 Protoheme + 0.16103 L-proline + Protein biosynthesis + 0.0079397 Putrescine + 0.0079397 Pyridoxal 5-phosphate + 0.0079397 Ubiquinone-8 + 0.0079397 Riboflavin + RNA transcription + 0.21675 L-serine + 0.0079397 Siroheme + 0.0079397 sulfate + 0.0079397 Spermidine + 0.0018061 Stearoyllipoteichoic acid (n=24), linked, unsubstituted + 0.0018061 Stearoyllipoteichoic acid (n=24), linked, N-acetyl-D-glucosamine + 0.0018061 Stearoyllipoteichoic acid (n=24), linked, D-alanine substituted + 0.0018061 Stearoyllipoteichoic acid (n=24), linked, glucose substituted + 0.0018061 minor teichoic acid (acetylgalactosamine glucose phosphate, n=30) + 0.0079397 5,6,7,8-Tetrahydrofolate + 0.0079397 Thiamine diphosphate + 0.18684 L-threonine + 0.054496 L-tryptophan + 0.11104 L-tyrosine + 0.0018061 Undecaprenyl diphosphate + 0.028225 UTP + 0.30772 L-valine + 0.0079397 Zinc → 0.0072242 Peptidoglycan polymer (n-1 subunits) + 41.257 ADP + 0.0079397 apoprotein + Produced biomass + 0.0079397 Cobinamide + 0.0079397 5,6-Dimethylbenzimidazole + 45.354 H2O + 41.2491 phosphate + 0.1849 Diphosphate  (cytoplasm)